Primary bile acid biosynthesis in Lacticaseibacillus rhamnosus
Subsystem of Lactobacillus rhamnosus strain R19-3 (Tjmoutinho/Lactobacillus), a genome-scale metabolic model of Lacticaseibacillus rhamnosus. It holds 6 reactions and 2 genes.
The model file names no subsystems; reactions are grouped by the subsystem or pathway that their identifiers have in BiGG, VMH, KEGG or MetaCyc, so a group may be only a fragment of its pathway.

1. chenodeoxycholoyltaurine amidohydrolase (rxn02796_c), EC 3.5.1.24, 3.5.1.74
   H2O + Taurochenodeoxycholate ⇌ Taurine + Chenodiol  (cytosol)
   Genes: 47715_._137_._peg_._2037

2. Taurocholate amidohydrolase (rxn02015_c), EC 3.5.1.24
   H2O + Taurocholate ⇌ Taurine + Cholate  (cytosol)
   Genes: 47715_._137_._peg_._2037

3. Glycocholate amidohydrolase (rxn04068_c), EC 3.5.1.24
   H2O + Glycocholate ⇌ Glycine + Cholate  (cytosol)
   Genes: 47715_._137_._peg_._2037

4. Glycochenodeoxycholate amidohydrolase (rxn02795_c), EC 3.5.1.24
   H2O + Glycochenodeoxycholate ⇌ Glycine + Chenodiol  (cytosol)
   Genes: 47715_._137_._peg_._2037

5. 3alpha,7alpha,12alpha-trihydroxy-5beta-cholanoyl-CoA:propanoyl-CoA C-acyltransferase (rxn02639_c), EC 2.3.1.176
   Propionyl-CoA + Choloyl-CoA ⇌ CoA + 3alpha,7alpha,12alpha-Trihydroxy-5beta-24-oxocholestanoyl-CoA  (cytosol)
   Genes: 47715_._137_._peg_._2956

6. Propanoyl-CoA:acetyl-CoA C-acyltransferase (rxn14138_c), EC 2.3.1.176
   Propionyl-CoA + Chenodeoxycholoyl-CoA ⇌ CoA + 3alpha,7alpha-Dihydroxy-5beta-24-oxocholestanoyl-CoA  (cytosol)
   Genes: 47715_._137_._peg_._2956

Genes: 47715_._137_._peg_._2037, 47715_._137_._peg_._2956